A KEGG organism pathway
Organism: Pandoraea norimbergensis (Prokaryotes > Bacteria > Betaproteobacteria > Pandoraea) (part 1 of 8)
Genes are placed on KEGG's reference pathway by orthology. The organism may not use every step.

Reaction sequence 1:
(1) Acetyl-[acyl-carrier protein] + Malonyl-[acyl-carrier protein] <=> Acetoacetyl-[acp]. Acetyl-[acyl-carrier protein] + Malonyl-[acyl-carrier protein] <=> Acetoacetyl-[acp] + CO2 + Acyl-carrier protein (R04355, EC 2.3.1.179). Catalysed by 3-oxoacyl-[acyl-carrier-protein] synthase II: AT302_03680.
(2) Acetoacetyl-[acp] <=> (3R)-3-Hydroxybutanoyl-[acyl-carrier protein]. (3R)-3-Hydroxybutanoyl-[acyl-carrier protein] + NADP+ <=> Acetoacetyl-[acp] + NADPH + H+ (R04533, EC 1.1.1.100). Catalysed by 3-oxoacyl-[acyl-carrier protein] reductase: fabG (AT302_00480), AT302_02195, AT302_02785, fabG (AT302_03690), AT302_11710, AT302_14650, AT302_16295, AT302_17075, AT302_18250, AT302_23040.
(3) (3R)-3-Hydroxybutanoyl-[acyl-carrier protein] <=> But-2-enoyl-[acyl-carrier protein]. (3R)-3-Hydroxybutanoyl-[acyl-carrier protein] <=> But-2-enoyl-[acyl-carrier protein] + H2O (R04428, EC 4.2.1.59). Catalysed by 3-hydroxyacyl-[acyl-carrier-protein] dehydratase: AT302_22265.
(4) But-2-enoyl-[acyl-carrier protein] <=> Butyryl-[acp]. Butyryl-[acp] + NAD+ <=> But-2-enoyl-[acyl-carrier protein] + NADH + H+ (R04429, EC 1.3.1.9). Catalysed by enoyl-[acyl-carrier protein] reductase / trans-2-enoyl-CoA reductase (NAD+): AT302_14305; enoyl-[acyl-carrier protein] reductase II: AT302_26935.
(5) Butyryl-[acp] + Malonyl-[acyl-carrier protein] <=> 3-Oxohexanoyl-[acp]. Butyryl-[acp] + Malonyl-[acyl-carrier protein] <=> 3-Oxohexanoyl-[acp] + CO2 + Acyl-carrier protein (R04952, EC 2.3.1.179). Catalysed by 3-oxoacyl-[acyl-carrier-protein] synthase II: AT302_03680.
(6) 3-Oxohexanoyl-[acp] <=> (3R)-3-Hydroxyhexanoyl-[acyl-carrier protein]. (3R)-3-Hydroxyhexanoyl-[acyl-carrier protein] + NADP+ <=> 3-Oxohexanoyl-[acp] + NADPH + H+ (R04953, EC 1.1.1.100). Catalysed by 3-oxoacyl-[acyl-carrier protein] reductase: fabG, AT302_02195, AT302_02785, AT302_11710, AT302_14650, AT302_16295, AT302_17075, AT302_18250, AT302_23040.
(7) (3R)-3-Hydroxyhexanoyl-[acyl-carrier protein] <=> trans-Hex-2-enoyl-[acp]. (3R)-3-Hydroxyhexanoyl-[acyl-carrier protein] <=> trans-Hex-2-enoyl-[acp] + H2O (R04954, EC 4.2.1.59). Catalysed by 3-hydroxyacyl-[acyl-carrier-protein] dehydratase: AT302_22265.
(8) trans-Hex-2-enoyl-[acp] <=> Hexanoyl-[acp]. Hexanoyl-[acp] + NAD+ <=> trans-Hex-2-enoyl-[acp] + NADH + H+ (R04955, EC 1.3.1.9). Catalysed by enoyl-[acyl-carrier protein] reductase / trans-2-enoyl-CoA reductase (NAD+): AT302_14305; enoyl-[acyl-carrier protein] reductase II: AT302_26935.
(9) Hexanoyl-[acp] + Malonyl-[acyl-carrier protein] <=> 3-Oxooctanoyl-[acp]. Hexanoyl-[acp] + Malonyl-[acyl-carrier protein] <=> 3-Oxooctanoyl-[acp] + CO2 + Acyl-carrier protein (R04957, EC 2.3.1.179). Catalysed by 3-oxoacyl-[acyl-carrier-protein] synthase II: AT302_03680.
(10) 3-Oxooctanoyl-[acp] <=> (3R)-3-Hydroxyoctanoyl-[acyl-carrier protein]. (3R)-3-Hydroxyoctanoyl-[acyl-carrier protein] + NADP+ <=> 3-Oxooctanoyl-[acp] + NADPH + H+ (R04536, EC 1.1.1.100). Catalysed by 3-oxoacyl-[acyl-carrier protein] reductase: fabG, AT302_02195, AT302_02785, AT302_11710, AT302_14650, AT302_16295, AT302_17075, AT302_18250, AT302_23040.
(11) (3R)-3-Hydroxyoctanoyl-[acyl-carrier protein] <=> trans-Oct-2-enoyl-[acp]. (3R)-3-Hydroxyoctanoyl-[acyl-carrier protein] <=> trans-Oct-2-enoyl-[acp] + H2O (R04537, EC 4.2.1.59). Catalysed by 3-hydroxyacyl-[acyl-carrier-protein] dehydratase: AT302_22265.
(12) trans-Oct-2-enoyl-[acp] <=> Octanoyl-[acp]. Octanoyl-[acp] + NAD+ <=> trans-Oct-2-enoyl-[acp] + NADH + H+ (R04958, EC 1.3.1.9). Catalysed by enoyl-[acyl-carrier protein] reductase / trans-2-enoyl-CoA reductase (NAD+): AT302_14305; enoyl-[acyl-carrier protein] reductase II: AT302_26935.
(13) Octanoyl-[acp] + Malonyl-[acyl-carrier protein] <=> 3-Oxodecanoyl-[acp]. Octanoyl-[acp] + Malonyl-[acyl-carrier protein] <=> 3-Oxodecanoyl-[acp] + CO2 + Acyl-carrier protein (R04960, EC 2.3.1.179). Catalysed by 3-oxoacyl-[acyl-carrier-protein] synthase II: AT302_03680.
(14) 3-Oxodecanoyl-[acp] <=> (3R)-3-Hydroxydecanoyl-[acyl-carrier protein]. (3R)-3-Hydroxydecanoyl-[acyl-carrier protein] + NADP+ <=> 3-Oxodecanoyl-[acp] + NADPH (R04534, EC 1.1.1.100). Catalysed by 3-oxoacyl-[acyl-carrier protein] reductase: fabG, AT302_02195, AT302_02785, AT302_11710, AT302_14650, AT302_16295, AT302_17075, AT302_18250, AT302_23040.
(15) (3R)-3-Hydroxydecanoyl-[acyl-carrier protein] <=> trans-Dec-2-enoyl-[acp]. (3R)-3-Hydroxydecanoyl-[acyl-carrier protein] <=> trans-Dec-2-enoyl-[acp] + H2O (R04535, EC 4.2.1.59). Catalysed by 3-hydroxyacyl-[acyl-carrier-protein] dehydratase: AT302_22265.
(16) trans-Dec-2-enoyl-[acp] <=> Decanoyl-[acp]. Decanoyl-[acp] + NAD+ <=> trans-Dec-2-enoyl-[acp] + NADH + H+ (R04961, EC 1.3.1.9). Catalysed by enoyl-[acyl-carrier protein] reductase / trans-2-enoyl-CoA reductase (NAD+): AT302_14305; enoyl-[acyl-carrier protein] reductase II: AT302_26935.
(17) Decanoyl-[acp] + Malonyl-[acyl-carrier protein] <=> 3-Oxododecanoyl-[acp]. Decanoyl-[acp] + Malonyl-[acyl-carrier protein] <=> 3-Oxododecanoyl-[acp] + CO2 + Acyl-carrier protein (R04963, EC 2.3.1.179). Catalysed by 3-oxoacyl-[acyl-carrier-protein] synthase II: AT302_03680.
(18) 3-Oxododecanoyl-[acp] <=> (3R)-3-Hydroxydodecanoyl-[acyl-carrier protein]. (3R)-3-Hydroxydodecanoyl-[acyl-carrier protein] + NADP+ <=> 3-Oxododecanoyl-[acp] + NADPH + H+ (R04964, EC 1.1.1.100). Catalysed by 3-oxoacyl-[acyl-carrier protein] reductase: fabG, AT302_02195, AT302_02785, AT302_11710, AT302_14650, AT302_16295, AT302_17075, AT302_18250, AT302_23040.
(19) (3R)-3-Hydroxydodecanoyl-[acyl-carrier protein] <=> trans-Dodec-2-enoyl-[acp]. (3R)-3-Hydroxydodecanoyl-[acyl-carrier protein] <=> trans-Dodec-2-enoyl-[acp] + H2O (R04965, EC 4.2.1.59). Catalysed by 3-hydroxyacyl-[acyl-carrier-protein] dehydratase: AT302_22265.
(20) trans-Dodec-2-enoyl-[acp] <=> Dodecanoyl-[acyl-carrier protein]. Dodecanoyl-[acyl-carrier protein] + NAD+ <=> trans-Dodec-2-enoyl-[acp] + NADH + H+ (R04724, EC 1.3.1.9). Catalysed by enoyl-[acyl-carrier protein] reductase / trans-2-enoyl-CoA reductase (NAD+): AT302_14305; enoyl-[acyl-carrier protein] reductase II: AT302_26935.
(21) Dodecanoyl-[acyl-carrier protein] + Malonyl-[acyl-carrier protein] <=> 3-Oxotetradecanoyl-[acp]. Dodecanoyl-[acyl-carrier protein] + Malonyl-[acyl-carrier protein] <=> 3-Oxotetradecanoyl-[acp] + CO2 + Acyl-carrier protein (R04726, EC 2.3.1.179). Catalysed by 3-oxoacyl-[acyl-carrier-protein] synthase II: AT302_03680.
(22) 3-Oxotetradecanoyl-[acp] <=> (3R)-3-Hydroxytetradecanoyl-[acyl-carrier protein]. (3R)-3-Hydroxytetradecanoyl-[acyl-carrier protein] + NADP+ <=> 3-Oxotetradecanoyl-[acp] + NADPH + H+ (R04566, EC 1.1.1.100). Catalysed by 3-oxoacyl-[acyl-carrier protein] reductase: fabG, AT302_02195, AT302_02785, AT302_11710, AT302_14650, AT302_16295, AT302_17075, AT302_18250, AT302_23040.
(23) (3R)-3-Hydroxytetradecanoyl-[acyl-carrier protein] <=> trans-Tetradec-2-enoyl-[acp]. (3R)-3-Hydroxytetradecanoyl-[acyl-carrier protein] <=> trans-Tetradec-2-enoyl-[acp] + H2O (R04568, EC 4.2.1.59). Catalysed by 3-hydroxyacyl-[acyl-carrier-protein] dehydratase: AT302_22265.
(24) trans-Tetradec-2-enoyl-[acp] <=> Tetradecanoyl-[acp]. Tetradecanoyl-[acp] + NAD+ <=> trans-Tetradec-2-enoyl-[acp] + NADH + H+ (R04966, EC 1.3.1.9). Catalysed by enoyl-[acyl-carrier protein] reductase / trans-2-enoyl-CoA reductase (NAD+): AT302_14305; enoyl-[acyl-carrier protein] reductase II: AT302_26935.
(25) Tetradecanoyl-[acp] + Malonyl-[acyl-carrier protein] <=> 3-Oxohexadecanoyl-[acp]. Tetradecanoyl-[acp] + Malonyl-[acyl-carrier protein] <=> 3-Oxohexadecanoyl-[acp] + CO2 + Acyl-carrier protein (R04968, EC 2.3.1.179). Catalysed by 3-oxoacyl-[acyl-carrier-protein] synthase II: AT302_03680.
(26) 3-Oxohexadecanoyl-[acp] <=> (3R)-3-Hydroxypalmitoyl-[acyl-carrier protein]. (3R)-3-Hydroxypalmitoyl-[acyl-carrier protein] + NADP+ <=> 3-Oxohexadecanoyl-[acp] + NADPH + H+ (R04543, EC 1.1.1.100). Catalysed by 3-oxoacyl-[acyl-carrier protein] reductase: fabG, AT302_02195, AT302_02785, AT302_11710, AT302_14650, AT302_16295, AT302_17075, AT302_18250, AT302_23040.
(27) (3R)-3-Hydroxypalmitoyl-[acyl-carrier protein] <=> trans-Hexadec-2-enoyl-[acp]. (3R)-3-Hydroxypalmitoyl-[acyl-carrier protein] <=> trans-Hexadec-2-enoyl-[acp] + H2O (R04544, EC 4.2.1.59). Catalysed by 3-hydroxyacyl-[acyl-carrier-protein] dehydratase: AT302_22265.
(28) trans-Hexadec-2-enoyl-[acp] <=> Hexadecanoyl-[acp]. Hexadecanoyl-[acp] + NAD+ <=> trans-Hexadec-2-enoyl-[acp] + NADH + H+ (R04969, EC 1.3.1.9). Catalysed by enoyl-[acyl-carrier protein] reductase / trans-2-enoyl-CoA reductase (NAD+): AT302_14305; enoyl-[acyl-carrier protein] reductase II: AT302_26935.

Reaction sequence 2:
(1) Palmitoyl-CoA <=> trans-Hexadec-2-enoyl-CoA. Palmitoyl-CoA + FAD <=> trans-Hexadec-2-enoyl-CoA + FADH2 (R01279, EC 1.3.8.7, 1.3.99.-). Catalysed by acyl-CoA dehydrogenase: AT302_15605, AT302_24550; acyl-CoA dehydrogenase: AT302_18255.
(2) trans-Hexadec-2-enoyl-CoA <=> (S)-3-Hydroxyhexadecanoyl-CoA. (S)-3-Hydroxyhexadecanoyl-CoA <=> trans-Hexadec-2-enoyl-CoA + H2O (R04738, EC 4.2.1.17). Catalysed by enoyl-CoA hydratase: AT302_05370.
(3) (S)-3-Hydroxyhexadecanoyl-CoA <=> 3-Oxopalmitoyl-CoA. (S)-3-Hydroxyhexadecanoyl-CoA + NAD+ <=> 3-Oxopalmitoyl-CoA + NADH + H+ (R04737, EC 1.1.1.35). Catalysed by 3-hydroxyacyl-CoA dehydrogenase: AT302_12720, AT302_18400.
(4) 3-Oxopalmitoyl-CoA <=> Tetradecanoyl-CoA + Acetyl-CoA. Tetradecanoyl-CoA + Acetyl-CoA <=> CoA + 3-Oxopalmitoyl-CoA (R03991, EC 2.3.1.16). Catalysed by acetyl-CoA acyltransferase: AT302_12725.
(5) Tetradecanoyl-CoA <=> trans-Tetradec-2-enoyl-CoA. Tetradecanoyl-CoA + FAD <=> trans-Tetradec-2-enoyl-CoA + FADH2 (R03990, EC 1.3.8.7, 1.3.99.-). Catalysed by acyl-CoA dehydrogenase: AT302_15605, AT302_24550; acyl-CoA dehydrogenase: AT302_18255.
(6) trans-Tetradec-2-enoyl-CoA <=> (S)-3-Hydroxytetradecanoyl-CoA. (S)-3-Hydroxytetradecanoyl-CoA <=> trans-Tetradec-2-enoyl-CoA + H2O (R04740, EC 4.2.1.17). Catalysed by enoyl-CoA hydratase: AT302_05370.
(7) (S)-3-Hydroxytetradecanoyl-CoA <=> 3-Oxotetradecanoyl-CoA. (S)-3-Hydroxytetradecanoyl-CoA + NAD+ <=> 3-Oxotetradecanoyl-CoA + NADH (R04739, EC 1.1.1.35). Catalysed by 3-hydroxyacyl-CoA dehydrogenase: AT302_12720, AT302_18400.
(8) 3-Oxotetradecanoyl-CoA <=> Lauroyl-CoA + Acetyl-CoA. Lauroyl-CoA + Acetyl-CoA <=> CoA + 3-Oxotetradecanoyl-CoA (R03858, EC 2.3.1.16). Catalysed by acetyl-CoA acyltransferase: AT302_12725.
(9) Lauroyl-CoA <=> 2-trans-Dodecenoyl-CoA. Lauroyl-CoA + FAD <=> 2-trans-Dodecenoyl-CoA + FADH2 (R03857, EC 1.3.8.7, 1.3.99.-). Catalysed by acyl-CoA dehydrogenase: AT302_15605, AT302_24550; acyl-CoA dehydrogenase: AT302_18255.
(10) 2-trans-Dodecenoyl-CoA <=> (S)-3-Hydroxydodecanoyl-CoA. (S)-3-Hydroxydodecanoyl-CoA <=> 2-trans-Dodecenoyl-CoA + H2O (R04170, EC 4.2.1.17). Catalysed by enoyl-CoA hydratase: AT302_05370.
(11) (S)-3-Hydroxydodecanoyl-CoA <=> 3-Oxododecanoyl-CoA. (S)-3-Hydroxydodecanoyl-CoA + NAD+ <=> 3-Oxododecanoyl-CoA + NADH + H+ (R04741, EC 1.1.1.35). Catalysed by 3-hydroxyacyl-CoA dehydrogenase: AT302_12720, AT302_18400.
(12) 3-Oxododecanoyl-CoA <=> Decanoyl-CoA + Acetyl-CoA. Decanoyl-CoA + Acetyl-CoA <=> CoA + 3-Oxododecanoyl-CoA (R04742, EC 2.3.1.16). Catalysed by acetyl-CoA acyltransferase: AT302_12725.
(13) Decanoyl-CoA <=> trans-Dec-2-enoyl-CoA. Decanoyl-CoA + FAD <=> trans-Dec-2-enoyl-CoA + FADH2 (R04754, EC 1.3.8.7, 1.3.99.-). Catalysed by acyl-CoA dehydrogenase: AT302_15605, AT302_24550; acyl-CoA dehydrogenase: AT302_18255.
(14) trans-Dec-2-enoyl-CoA <=> (S)-Hydroxydecanoyl-CoA. (S)-Hydroxydecanoyl-CoA <=> trans-Dec-2-enoyl-CoA + H2O (R04744, EC 4.2.1.17). Catalysed by enoyl-CoA hydratase: AT302_05370.
(15) (S)-Hydroxydecanoyl-CoA <=> 3-Oxodecanoyl-CoA. (S)-Hydroxydecanoyl-CoA + NAD+ <=> 3-Oxodecanoyl-CoA + NADH + H+ (R04743, EC 1.1.1.35). Catalysed by 3-hydroxyacyl-CoA dehydrogenase: AT302_12720, AT302_18400.
(16) 3-Oxodecanoyl-CoA <=> Octanoyl-CoA + Acetyl-CoA. Octanoyl-CoA + Acetyl-CoA <=> CoA + 3-Oxodecanoyl-CoA (R03778, EC 2.3.1.16). Catalysed by acetyl-CoA acyltransferase: AT302_12725.
(17) Octanoyl-CoA <=> trans-Oct-2-enoyl-CoA. Octanoyl-CoA + FAD <=> trans-Oct-2-enoyl-CoA + FADH2 (R03777, EC 1.3.8.7, 1.3.99.-). Catalysed by acyl-CoA dehydrogenase: AT302_15605, AT302_24550; acyl-CoA dehydrogenase: AT302_18255.
(18) trans-Oct-2-enoyl-CoA <=> (S)-3-Hydroxyoctanoyl-CoA. (S)-3-Hydroxyoctanoyl-CoA <=> trans-Oct-2-enoyl-CoA + H2O (R04746, EC 4.2.1.17). Catalysed by enoyl-CoA hydratase: AT302_05370.
(19) (S)-3-Hydroxyoctanoyl-CoA <=> 3-Oxooctanoyl-CoA. (S)-3-Hydroxyoctanoyl-CoA + NAD+ <=> 3-Oxooctanoyl-CoA + NADH + H+ (R04745, EC 1.1.1.35). Catalysed by 3-hydroxyacyl-CoA dehydrogenase: AT302_12720, AT302_18400.
(20) 3-Oxooctanoyl-CoA <=> Hexanoyl-CoA + Acetyl-CoA. Hexanoyl-CoA + Acetyl-CoA <=> CoA + 3-Oxooctanoyl-CoA (R04747, EC 2.3.1.16). Catalysed by acetyl-CoA acyltransferase: AT302_12725.
(21) Hexanoyl-CoA <=> trans-Hex-2-enoyl-CoA. Hexanoyl-CoA + FAD <=> trans-Hex-2-enoyl-CoA + FADH2 (R04751, EC 1.3.8.7, 1.3.99.-). Catalysed by acyl-CoA dehydrogenase: AT302_15605, AT302_24550; acyl-CoA dehydrogenase: AT302_18255.
(22) trans-Hex-2-enoyl-CoA <=> (S)-Hydroxyhexanoyl-CoA. (S)-Hydroxyhexanoyl-CoA <=> trans-Hex-2-enoyl-CoA + H2O (R04749, EC 4.2.1.17). Catalysed by enoyl-CoA hydratase: AT302_05370.
(23) (S)-Hydroxyhexanoyl-CoA <=> 3-Oxohexanoyl-CoA. (S)-Hydroxyhexanoyl-CoA + NAD+ <=> 3-Oxohexanoyl-CoA + NADH + H+ (R04748, EC 1.1.1.35). Catalysed by 3-hydroxyacyl-CoA dehydrogenase: AT302_12720, AT302_18400.
(24) 3-Oxohexanoyl-CoA <=> Butanoyl-CoA + Acetyl-CoA. Acetyl-CoA + Butanoyl-CoA <=> CoA + 3-Oxohexanoyl-CoA (R01177, EC 2.3.1.16, 2.3.1.9). Catalysed by acetyl-CoA C-acetyltransferase: AT302_02130, AT302_10255, AT302_17750, AT302_17775, AT302_18240; acetyl-CoA acyltransferase: AT302_12725.
(25) Butanoyl-CoA <=> Crotonoyl-CoA. Butanoyl-CoA + FAD <=> FADH2 + Crotonoyl-CoA (R01175, EC 1.3.8.7, 1.3.99.-). Catalysed by acyl-CoA dehydrogenase: AT302_15605, AT302_24550; acyl-CoA dehydrogenase: AT302_18255.
(26) Crotonoyl-CoA <=> (S)-3-Hydroxybutanoyl-CoA. (S)-3-Hydroxybutanoyl-CoA <=> Crotonoyl-CoA + H2O (R03026, EC 4.2.1.150, 4.2.1.17). Catalysed by enoyl-CoA hydratase: AT302_05370; short-chain-enoyl-CoA hydratase: AT302_26115.
(27) (S)-3-Hydroxybutanoyl-CoA <=> Acetoacetyl-CoA. (S)-3-Hydroxybutanoyl-CoA + NAD+ <=> Acetoacetyl-CoA + NADH + H+ (R01975, EC 1.1.1.35). Catalysed by 3-hydroxyacyl-CoA dehydrogenase: AT302_12720, AT302_18400.
(28) Acetoacetyl-CoA <=> Acetyl-CoA. 2 Acetyl-CoA <=> CoA + Acetoacetyl-CoA (R00238, EC 2.3.1.16, 2.3.1.9). Catalysed by acetyl-CoA C-acetyltransferase: AT302_02130, AT302_10255, AT302_17750, AT302_17775, AT302_18240; acetyl-CoA acyltransferase: AT302_12725.

Reaction sequence 3:
(1) Acetyl-CoA + Oxaloacetate <=> Citrate. Citrate + CoA <=> Acetyl-CoA + H2O + Oxaloacetate (R00351, EC 2.3.3.1, 2.3.3.5). Catalysed by citrate synthase: AT302_21035, AT302_24410, AT302_26795; 2-methylcitrate synthase: AT302_16340.
(2) Citrate <=> Isocitrate. Citrate <=> cis-Aconitate + H2O (R01325, EC 4.2.1.3). Catalysed by aconitate hydratase: AT302_19505, AT302_24455, AT302_25925; aconitate hydratase 2 / 2-methylisocitrate dehydratase: AT302_16640. Then: Isocitrate <=> cis-Aconitate + H2O (R01900, EC 4.2.1.3). Catalysed by aconitate hydratase: AT302_19505, AT302_24455, AT302_25925; aconitate hydratase 2 / 2-methylisocitrate dehydratase: AT302_16640. Alternatively: Citrate <=> Isocitrate (R01324, EC 4.2.1.3). Catalysed by aconitate hydratase: AT302_19505, AT302_24455, AT302_25925; aconitate hydratase 2 / 2-methylisocitrate dehydratase: AT302_16640.
(3) Isocitrate <=> 2-Oxoglutarate. Isocitrate + NADP+ <=> Oxalosuccinate + NADPH + H+ (R01899, EC 1.1.1.42). Catalysed by isocitrate dehydrogenase: AT302_02815, AT302_15490. Then: Oxalosuccinate <=> 2-Oxoglutarate + CO2 (R00268, EC 1.1.1.42). Catalysed by isocitrate dehydrogenase: AT302_02815, AT302_15490. Alternatively: Isocitrate + NADP+ <=> 2-Oxoglutarate + CO2 + NADPH + H+ (R00267, EC 1.1.1.42). Catalysed by isocitrate dehydrogenase: AT302_02815, AT302_15490.
(4) 2-Oxoglutarate + Enzyme N6-(lipoyl)lysine => [Dihydrolipoyllysine-residue succinyltransferase] S-succinyldihydrolipoyllysine. 2-Oxoglutarate + Thiamin diphosphate <=> 3-Carboxy-1-hydroxypropyl-ThPP + CO2 (R00621, EC 1.2.4.2). Catalysed by 2-oxoglutarate dehydrogenase E1 component: AT302_17560. Then: 3-Carboxy-1-hydroxypropyl-ThPP + Enzyme N6-(lipoyl)lysine <=> [Dihydrolipoyllysine-residue succinyltransferase] S-succinyldihydrolipoyllysine + Thiamin diphosphate (R03316, EC 1.2.4.2). Catalysed by 2-oxoglutarate dehydrogenase E1 component: AT302_17560. Alternatively: 2-Oxoglutarate + Enzyme N6-(lipoyl)lysine <=> [Dihydrolipoyllysine-residue succinyltransferase] S-succinyldihydrolipoyllysine + CO2 (R01700, EC 1.2.4.2). Catalysed by 2-oxoglutarate dehydrogenase E1 component: AT302_17560.
(5) [Dihydrolipoyllysine-residue succinyltransferase] S-succinyldihydrolipoyllysine => Succinyl-CoA + Enzyme N6-(dihydrolipoyl)lysine. Succinyl-CoA + Enzyme N6-(dihydrolipoyl)lysine <=> CoA + [Dihydrolipoyllysine-residue succinyltransferase] S-succinyldihydrolipoyllysine (R02570, EC 2.3.1.61). Catalysed by 2-oxoglutarate dehydrogenase E2 component (dihydrolipoamide succinyltransferase): AT302_17565.
(6) Enzyme N6-(dihydrolipoyl)lysine <=> Enzyme N6-(lipoyl)lysine. Enzyme N6-(dihydrolipoyl)lysine + NAD+ <=> Enzyme N6-(lipoyl)lysine + NADH + H+ (R07618, EC 1.8.1.4). Catalysed by dihydrolipoyl dehydrogenase: AT302_17570, AT302_23875.
(7) Succinyl-CoA <=> Succinate. ATP + Succinate + CoA <=> ADP + Orthophosphate + Succinyl-CoA (R00405, EC 6.2.1.5). Catalysed by succinyl-CoA synthetase alpha subunit: AT302_04520; succinyl-CoA synthetase beta subunit: AT302_04525. Alternatively: Succinyl-CoA + Acetate <=> Acetyl-CoA + Succinate (R10343, EC 2.8.3.18). Catalysed by succinyl-CoA:acetate CoA-transferase: AT302_16205.
(8) Succinate <=> Fumarate. Quinone + Succinate <=> Hydroquinone + Fumarate (R02164, EC 1.3.5.1). Catalysed by succinate dehydrogenase flavoprotein subunit: AT302_16655, AT302_24425; succinate dehydrogenase iron-sulfur subunit: AT302_24420; succinate dehydrogenase cytochrome b subunit: AT302_16665, AT302_24435; succinate dehydrogenase membrane anchor subunit: AT302_24430.
(9) Fumarate <=> (S)-Malate. (S)-Malate <=> Fumarate + H2O (R01082, EC 4.2.1.2). Catalysed by fumarate hydratase, class I: AT302_13195; fumarate hydratase, class II: AT302_07870.
(10) (S)-Malate <=> Oxaloacetate. (S)-Malate + NAD+ <=> Oxaloacetate + NADH + H+ (R00342, EC 1.1.1.37). Catalysed by malate dehydrogenase: AT302_24445. Alternatively: (S)-Malate + Quinone <=> Oxaloacetate + Hydroquinone (R00361, EC 1.1.5.4). Catalysed by malate dehydrogenase (quinone): AT302_20685.

Reaction sequence 4 (genes listed for only part of it):
(1) GTP <=> Formamidopyrimidine nucleoside triphosphate. GTP + H2O <=> Formamidopyrimidine nucleoside triphosphate (R00428, EC 3.5.4.16). Catalysed by GTP cyclohydrolase IA: AT302_16435; GTP cyclohydrolase IB: AT302_16065.
(2) Formamidopyrimidine nucleoside triphosphate <=> 2,5-Diaminopyrimidine nucleoside triphosphate. Formamidopyrimidine nucleoside triphosphate + H2O <=> 2,5-Diaminopyrimidine nucleoside triphosphate + Formate (R05046, EC 3.5.4.16). Catalysed by GTP cyclohydrolase IA: AT302_16435; GTP cyclohydrolase IB: AT302_16065.
(3) 2,5-Diaminopyrimidine nucleoside triphosphate <=> 2,5-Diamino-6-(5'-triphosphoryl-3',4'-trihydroxy-2'-oxopentyl)-amino-4-oxopyrimidine (R05048, EC 3.5.4.16). Catalysed by GTP cyclohydrolase IA: AT302_16435; GTP cyclohydrolase IB: AT302_16065.
(4) 2,5-Diamino-6-(5'-triphosphoryl-3',4'-trihydroxy-2'-oxopentyl)-amino-4-oxopyrimidine <=> 7,8-Dihydroneopterin 3'-triphosphate. 7,8-Dihydroneopterin 3'-triphosphate + H2O <=> 2,5-Diamino-6-(5'-triphosphoryl-3',4'-trihydroxy-2'-oxopentyl)-amino-4-oxopyrimidine (R04639, EC 3.5.4.16). Catalysed by GTP cyclohydrolase IA: AT302_16435; GTP cyclohydrolase IB: AT302_16065.
(5) 7,8-Dihydroneopterin 3'-triphosphate <=> Dihydroneopterin phosphate. 7,8-Dihydroneopterin 3'-triphosphate + H2O <=> Dihydroneopterin phosphate + Diphosphate (R04638, EC 3.6.1.67). Catalysed by dihydroneopterin triphosphate diphosphatase: AT302_12700.
(6) Dihydroneopterin phosphate <=> 7,8-Dihydroneopterin. Reaction R04621. No gene is listed for this step.
  Alternative to steps 5-6: 7,8-Dihydroneopterin 3'-triphosphate <=> 7,8-Dihydroneopterin. 7,8-Dihydroneopterin 3'-triphosphate + 3 H2O <=> 7,8-Dihydroneopterin + 3 Orthophosphate (R04620, EC 3.1.3.1). Catalysed by alkaline phosphatase D: AT302_05845.
(7) 7,8-Dihydroneopterin <=> 6-(Hydroxymethyl)-7,8-dihydropterin. 7,8-Dihydroneopterin <=> Glycolaldehyde + 6-(Hydroxymethyl)-7,8-dihydropterin (R03504, EC 4.1.2.25). Catalysed by 7,8-dihydroneopterin aldolase/epimerase/oxygenase: AT302_09670.
(8) 6-(Hydroxymethyl)-7,8-dihydropterin <=> 6-Hydroxymethyl-7,8-dihydropterin diphosphate. ATP + 6-(Hydroxymethyl)-7,8-dihydropterin <=> AMP + 6-Hydroxymethyl-7,8-dihydropterin diphosphate (R03503, EC 2.7.6.3). Catalysed by 2-amino-4-hydroxy-6-hydroxymethyldihydropteridine diphosphokinase: AT302_03070.
(9) From the product of step 7: 6-(Hydroxymethyl)-7,8-dihydropterin <=> Dihydropteroate. 6-(Hydroxymethyl)-7,8-dihydropterin + 4-Aminobenzoate <=> Dihydropteroate + H2O (R03066, EC 2.5.1.15). Catalysed by dihydropteroate synthase: AT302_15695.
(10) From the product of step 8: 6-Hydroxymethyl-7,8-dihydropterin diphosphate <=> Dihydropteroate. 6-Hydroxymethyl-7,8-dihydropterin diphosphate + 4-Aminobenzoate <=> Diphosphate + Dihydropteroate (R03067, EC 2.5.1.15). Catalysed by dihydropteroate synthase: AT302_15695.
(11) Dihydropteroate <=> Dihydrofolate. ATP + Dihydropteroate + L-Glutamate <=> ADP + Orthophosphate + Dihydrofolate (R02237, EC 6.3.2.12, 6.3.2.17). Catalysed by dihydrofolate synthase / folylpolyglutamate synthase: AT302_24345.
(12) Dihydrofolate <=> Tetrahydrofolate. Tetrahydrofolate + NAD+ <=> Dihydrofolate + NADH + H+ (R00936, EC 1.5.1.3). Catalysed by dihydrofolate reductase: AT302_25235. Alternatively: Tetrahydrofolate + NADP+ <=> Dihydrofolate + NADPH + H+ (R00939, EC 1.5.1.3). Catalysed by dihydrofolate reductase: AT302_25235.

Reaction sequence 5:
(1) 5-Phospho-alpha-D-ribose 1-diphosphate + L-Glutamine <=> 5-Phosphoribosylamine. 5-Phosphoribosylamine + Diphosphate + L-Glutamate <=> L-Glutamine + 5-Phospho-alpha-D-ribose 1-diphosphate + H2O (R01072, EC 2.4.2.14). Catalysed by amidophosphoribosyltransferase: AT302_24330.
(2) 5-Phosphoribosylamine <=> 5'-Phosphoribosylglycinamide. ATP + 5-Phosphoribosylamine + Glycine <=> ADP + Orthophosphate + 5'-Phosphoribosylglycinamide (R04144, EC 6.3.4.13). Catalysed by phosphoribosylamine---glycine ligase: AT302_02220.
(3) 5'-Phosphoribosylglycinamide <=> 5'-Phosphoribosyl-N-formylglycinamide. 10-Formyltetrahydrofolate + 5'-Phosphoribosylglycinamide <=> Tetrahydrofolate + 5'-Phosphoribosyl-N-formylglycinamide (R04325, EC 2.1.2.2). Catalysed by phosphoribosylglycinamide formyltransferase 1: AT302_02700. Alternatively: Formate + ATP + 5'-Phosphoribosylglycinamide <=> ADP + Orthophosphate + 5'-Phosphoribosyl-N-formylglycinamide (R06974, EC 6.3.1.21). Catalysed by phosphoribosylglycinamide formyltransferase 2: AT302_23715.
(4) 5'-Phosphoribosyl-N-formylglycinamide <=> 2-(Formamido)-N1-(5'-phosphoribosyl)acetamidine. ATP + 5'-Phosphoribosyl-N-formylglycinamide + L-Glutamine + H2O <=> ADP + Orthophosphate + 2-(Formamido)-N1-(5'-phosphoribosyl)acetamidine + L-Glutamate (R04463, EC 6.3.5.3). Catalysed by phosphoribosylformylglycinamidine synthase: AT302_18330.
(5) 2-(Formamido)-N1-(5'-phosphoribosyl)acetamidine <=> Aminoimidazole ribotide. ATP + 2-(Formamido)-N1-(5'-phosphoribosyl)acetamidine <=> ADP + Orthophosphate + Aminoimidazole ribotide (R04208, EC 6.3.3.1). Catalysed by phosphoribosylformylglycinamidine cyclo-ligase: AT302_03050.
(6) Aminoimidazole ribotide <=> 5-Carboxyamino-1-(5-phospho-D-ribosyl)imidazole. ATP + Aminoimidazole ribotide + HCO3- <=> ADP + Orthophosphate + 5-Carboxyamino-1-(5-phospho-D-ribosyl)imidazole (R07404, EC 6.3.4.18). Catalysed by 5-(carboxyamino)imidazole ribonucleotide synthase: AT302_14040.
(7) 5-Carboxyamino-1-(5-phospho-D-ribosyl)imidazole <=> 1-(5-Phospho-D-ribosyl)-5-amino-4-imidazolecarboxylate (R07405, EC 5.4.99.18). Catalysed by 5-(carboxyamino)imidazole ribonucleotide mutase: AT302_14035.
(8) 1-(5-Phospho-D-ribosyl)-5-amino-4-imidazolecarboxylate <=> 1-(5'-Phosphoribosyl)-5-amino-4-(N-succinocarboxamide)-imidazole. ATP + 1-(5-Phospho-D-ribosyl)-5-amino-4-imidazolecarboxylate + L-Aspartate <=> ADP + Orthophosphate + 1-(5'-Phosphoribosyl)-5-amino-4-(N-succinocarboxamide)-imidazole (R04591, EC 6.3.2.6). Catalysed by phosphoribosylaminoimidazole-succinocarboxamide synthase: AT302_14030.
(9) 1-(5'-Phosphoribosyl)-5-amino-4-(N-succinocarboxamide)-imidazole <=> 1-(5'-Phosphoribosyl)-5-amino-4-imidazolecarboxamide. 1-(5'-Phosphoribosyl)-5-amino-4-(N-succinocarboxamide)-imidazole <=> Fumarate + 1-(5'-Phosphoribosyl)-5-amino-4-imidazolecarboxamide (R04559, EC 4.3.2.2). Catalysed by adenylosuccinate lyase: AT302_13065.
(10) 1-(5'-Phosphoribosyl)-5-amino-4-imidazolecarboxamide <=> 1-(5'-Phosphoribosyl)-5-formamido-4-imidazolecarboxamide. 10-Formyltetrahydrofolate + 1-(5'-Phosphoribosyl)-5-amino-4-imidazolecarboxamide <=> Tetrahydrofolate + 1-(5'-Phosphoribosyl)-5-formamido-4-imidazolecarboxamide (R04560, EC 2.1.2.3). Catalysed by phosphoribosylaminoimidazolecarboxamide formyltransferase / IMP cyclohydrolase: AT302_04825.
(11) 1-(5'-Phosphoribosyl)-5-formamido-4-imidazolecarboxamide <=> IMP. IMP + H2O <=> 1-(5'-Phosphoribosyl)-5-formamido-4-imidazolecarboxamide (R01127, EC 3.5.4.10). Catalysed by phosphoribosylaminoimidazolecarboxamide formyltransferase / IMP cyclohydrolase: AT302_04825.

Reaction sequence 6:
(1) beta-D-Glucose 6-phosphate <=> D-Glucono-1,5-lactone 6-phosphate. beta-D-Glucose 6-phosphate + NADP+ <=> D-Glucono-1,5-lactone 6-phosphate + NADPH + H+ (R02736, EC 1.1.1.363, 1.1.1.49). Catalysed by glucose-6-phosphate 1-dehydrogenase: AT302_01205. Alternatively: beta-D-Glucose 6-phosphate + NAD+ <=> D-Glucono-1,5-lactone 6-phosphate + NADH + H+ (R10907, EC 1.1.1.363). Catalysed by glucose-6-phosphate 1-dehydrogenase: AT302_01205.
(2) D-Glucono-1,5-lactone 6-phosphate <=> 6-Phospho-D-gluconate. D-Glucono-1,5-lactone 6-phosphate + H2O <=> 6-Phospho-D-gluconate (R02035, EC 3.1.1.31). Catalysed by 6-phosphogluconolactonase: AT302_01200.
(3) 6-Phospho-D-gluconate <=> D-Ribulose 5-phosphate. 6-Phospho-D-gluconate + NADP+ <=> D-Ribulose 5-phosphate + CO2 + NADPH + H+ (R01528, EC 1.1.1.44). Catalysed by 6-phosphogluconate dehydrogenase: AT302_27075. Alternatively: 6-Phospho-D-gluconate + NAD+ <=> D-Ribulose 5-phosphate + CO2 + NADH + H+ (R10221, EC 1.1.1.343). Catalysed by 6-phosphogluconate dehydrogenase: AT302_27075.
(4) D-Ribulose 5-phosphate <=> D-Xylulose 5-phosphate (R01529, EC 5.1.3.1). Catalysed by ribulose-phosphate 3-epimerase: AT302_05415.
(5) From the product of step 3: D-Ribulose 5-phosphate <=> D-Ribose 5-phosphate. D-Ribose 5-phosphate <=> D-Ribulose 5-phosphate (R01056, EC 5.3.1.6). Catalysed by ribose 5-phosphate isomerase A: AT302_22935.
(6) D-Ribose 5-phosphate + D-Xylulose 5-phosphate <=> Sedoheptulose 7-phosphate + D-Glyceraldehyde 3-phosphate. Sedoheptulose 7-phosphate + D-Glyceraldehyde 3-phosphate <=> D-Ribose 5-phosphate + D-Xylulose 5-phosphate (R01641, EC 2.2.1.1). Catalysed by transketolase: AT302_04905, AT302_27065.
(7) Sedoheptulose 7-phosphate + D-Glyceraldehyde 3-phosphate <=> D-Erythrose 4-phosphate + D-Fructose 6-phosphate (R08575, EC 2.2.1.2). Catalysed by transaldolase: AT302_22940.
(8) D-Erythrose 4-phosphate + D-Xylulose 5-phosphate <=> D-Fructose 6-phosphate + D-Glyceraldehyde 3-phosphate. D-Fructose 6-phosphate + D-Glyceraldehyde 3-phosphate <=> D-Erythrose 4-phosphate + D-Xylulose 5-phosphate (R01067, EC 2.2.1.1). Catalysed by transketolase: AT302_04905, AT302_27065.
(9) D-Fructose 6-phosphate <=> alpha-D-Glucose 6-phosphate. alpha-D-Glucose 6-phosphate <=> D-Fructose 6-phosphate (R13199, EC 5.3.1.9). Catalysed by glucose-6-phosphate isomerase: AT302_18315, AT302_27080.
(10) alpha-D-Glucose 6-phosphate <=> beta-D-Glucose 6-phosphate (R02739, EC 5.3.1.9). Catalysed by glucose-6-phosphate isomerase: AT302_18315, AT302_27080.

Reaction sequence 7:
(1) Pyruvate <=> (S)-2-Acetolactate. (S)-2-Acetolactate + CO2 <=> 2 Pyruvate (R00226, EC 2.2.1.6). Catalysed by acetolactate synthase I/II/III large subunit: AT302_01090, AT302_16990, AT302_18520; acetolactate synthase I/III small subunit: AT302_16995.
(2) (S)-2-Acetolactate <=> 3-Hydroxy-3-methyl-2-oxobutanoic acid (R05071, EC 1.1.1.86). Catalysed by ketol-acid reductoisomerase: AT302_17000.
(3) 3-Hydroxy-3-methyl-2-oxobutanoic acid => (R)-2,3-Dihydroxy-3-methylbutanoate. (R)-2,3-Dihydroxy-3-methylbutanoate + NADP+ <=> 3-Hydroxy-3-methyl-2-oxobutanoic acid + NADPH + H+ (R04440, EC 1.1.1.86). Catalysed by ketol-acid reductoisomerase: AT302_17000.
  Alternative to steps 2-3: (S)-2-Acetolactate => (R)-2,3-Dihydroxy-3-methylbutanoate. (R)-2,3-Dihydroxy-3-methylbutanoate + NADP+ <=> (S)-2-Acetolactate + NADPH + H+ (R04439, EC 1.1.1.86). Catalysed by ketol-acid reductoisomerase: AT302_17000.
(4) (R)-2,3-Dihydroxy-3-methylbutanoate <=> 3-Methyl-2-oxobutanoic acid. (R)-2,3-Dihydroxy-3-methylbutanoate <=> 3-Methyl-2-oxobutanoic acid + H2O (R04441, EC 4.2.1.9). Catalysed by dihydroxy-acid dehydratase: AT302_00900, AT302_00905, AT302_16290.
(5) 3-Methyl-2-oxobutanoic acid <=> L-Valine. L-Valine + 2-Oxoglutarate <=> 3-Methyl-2-oxobutanoic acid + L-Glutamate (R01214, EC 2.6.1.42). Catalysed by branched-chain amino acid aminotransferase: AT302_11525.
(6) New starting compound: 2-Oxobutanoate <=> (S)-2-Aceto-2-hydroxybutanoate. Pyruvate + 2-Oxobutanoate <=> (S)-2-Aceto-2-hydroxybutanoate + CO2 (R08648, EC 2.2.1.6). Catalysed by acetolactate synthase I/II/III large subunit: AT302_01090, AT302_16990, AT302_18520; acetolactate synthase I/III small subunit: AT302_16995.
(7) (S)-2-Aceto-2-hydroxybutanoate <=> (R)-3-Hydroxy-3-methyl-2-oxopentanoate (R05069, EC 1.1.1.86). Catalysed by ketol-acid reductoisomerase: AT302_17000.
(8) (R)-3-Hydroxy-3-methyl-2-oxopentanoate => (R)-2,3-Dihydroxy-3-methylpentanoate. (R)-2,3-Dihydroxy-3-methylpentanoate + NADP+ <=> (R)-3-Hydroxy-3-methyl-2-oxopentanoate + NADPH + H+ (R05068, EC 1.1.1.86). Catalysed by ketol-acid reductoisomerase: AT302_17000.
(9) (R)-2,3-Dihydroxy-3-methylpentanoate <=> (S)-3-Methyl-2-oxopentanoic acid. (R)-2,3-Dihydroxy-3-methylpentanoate <=> (S)-3-Methyl-2-oxopentanoic acid + H2O (R05070, EC 4.2.1.9). Catalysed by dihydroxy-acid dehydratase: AT302_00900, AT302_00905, AT302_16290.
(10) (S)-3-Methyl-2-oxopentanoic acid <=> L-Isoleucine. L-Isoleucine + 2-Oxoglutarate <=> (S)-3-Methyl-2-oxopentanoic acid + L-Glutamate (R02199, EC 2.6.1.42). Catalysed by branched-chain amino acid aminotransferase: AT302_11525.

Reaction sequence 8:
(1) 5-Phospho-alpha-D-ribose 1-diphosphate <=> 1-(5-Phospho-D-ribosyl)-ATP. 1-(5-Phospho-D-ribosyl)-ATP + Diphosphate <=> ATP + 5-Phospho-alpha-D-ribose 1-diphosphate (R01071, EC 2.4.2.17). Catalysed by ATP phosphoribosyltransferase: AT302_06125; ATP phosphoribosyltransferase regulatory subunit: AT302_23930.
(2) 1-(5-Phospho-D-ribosyl)-ATP <=> Phosphoribosyl-AMP. 1-(5-Phospho-D-ribosyl)-ATP + H2O <=> Phosphoribosyl-AMP + Diphosphate (R04035, EC 3.6.1.31). Catalysed by phosphoribosyl-ATP pyrophosphohydrolase: AT302_06075.
(3) Phosphoribosyl-AMP <=> 5-(5-Phospho-D-ribosylaminoformimino)-1-(5-phosphoribosyl)-imidazole-4-carboxamide. Phosphoribosyl-AMP + H2O <=> 5-(5-Phospho-D-ribosylaminoformimino)-1-(5-phosphoribosyl)-imidazole-4-carboxamide (R04037, EC 3.5.4.19). Catalysed by phosphoribosyl-AMP cyclohydrolase: AT302_06080.
(4) 5-(5-Phospho-D-ribosylaminoformimino)-1-(5-phosphoribosyl)-imidazole-4-carboxamide <=> N-(5'-Phospho-D-1'-ribulosylformimino)-5-amino-1-(5''-phospho-D-ribosyl)-4-imidazolecarboxamide (R04640, EC 5.3.1.16). Catalysed by phosphoribosylformimino-5-aminoimidazole carboxamide ribotide isomerase: AT302_06090.

This pathway is Metabolic pathways - Pandoraea norimbergensis.
KEGG pathway pnr01100
Class: Pathway map
